Glycine, serine and threonine metabolism - Halomonas sp. A3H3
KEGG pathway haah00260
Organism: Halomonas sp. A3H3 (Prokaryotes > Bacteria > other Gammaproteobacteria > Halomonas)
Genes are placed on KEGG's reference pathway by orthology. The organism may not use every step.
Only part of this genome's gene assignments is listed here.
Class: Metabolism > Amino acid metabolism

Serine is derived from 3-phospho-D-glycerate, an intermediate of glycolysis, and glycine is derived from serine. Threonine is an essential amino acid, which animals cannot synthesize. In bacteria and plants, threonine is derived from aspartate.

Threonine biosynthesis, aspartate => homoserine => threonine (module M00018, complete in this genome):
1. L-Aspartate => 4-Phospho-L-aspartate. ATP + L-Aspartate <=> ADP + 4-Phospho-L-aspartate (R00480, EC 2.7.2.4). Catalysed by aspartate kinase: lysC (HALA3H3_180043).
2. 4-Phospho-L-aspartate => L-Aspartate 4-semialdehyde. L-Aspartate 4-semialdehyde + Orthophosphate + NADP+ <=> 4-Phospho-L-aspartate + NADPH + H+ (R02291, EC 1.2.1.11). Catalysed by aspartate-semialdehyde dehydrogenase: asd (HALA3H3_830090).
3. L-Aspartate 4-semialdehyde <=> L-Homoserine. L-Homoserine + NAD+ <=> L-Aspartate 4-semialdehyde + NADH + H+ (R01773, EC 1.1.1.3). Catalysed by homoserine dehydrogenase: hom (HALA3H3_210160). Alternatively: L-Homoserine + NADP+ <=> L-Aspartate 4-semialdehyde + NADPH + H+ (R01775, EC 1.1.1.3). Catalysed by homoserine dehydrogenase: hom.
4. L-Homoserine => O-Phospho-L-homoserine. ATP + L-Homoserine <=> ADP + O-Phospho-L-homoserine (R01771, EC 2.7.1.39). Catalysed by homoserine kinase type II: thrB (HALA3H3_580032).
5. O-Phospho-L-homoserine => L-Threonine. O-Phospho-L-homoserine + H2O <=> L-Threonine + Orthophosphate (R01466, EC 4.2.3.1). Catalysed by threonine synthase: thrC (HALA3H3_210159).

Ectoine biosynthesis, aspartate => ectoine (module M00033, complete in this genome):
1. L-Aspartate => 4-Phospho-L-aspartate. Reaction R00480 (lysC), as in step 1 of module M00018.
2. 4-Phospho-L-aspartate => L-Aspartate 4-semialdehyde. Reaction R02291 (asd), as in step 2 of module M00018.
3. L-Aspartate 4-semialdehyde => L-2,4-Diaminobutanoate. L-Glutamate + L-Aspartate 4-semialdehyde <=> 2-Oxoglutarate + L-2,4-Diaminobutanoate (R06977, EC 2.6.1.76). Catalysed by diaminobutyrate-2-oxoglutarate transaminase: ectB (HALA3H3_880088).
4. L-2,4-Diaminobutanoate => N(gamma)-Acetyldiaminobutyrate. L-2,4-Diaminobutanoate + Acetyl-CoA <=> N(gamma)-Acetyldiaminobutyrate + CoA (R06978, EC 2.3.1.178). Catalysed by L-2,4-diaminobutyric acid acetyltransferase: ectA (HALA3H3_880089).
5. N(gamma)-Acetyldiaminobutyrate => Ectoine. N(gamma)-Acetyldiaminobutyrate <=> H2O + Ectoine (R06979, EC 4.2.1.108). Catalysed by L-ectoine synthase: ectC (HALA3H3_880087).

Betaine degradation, bacteria, betaine => pyruvate (module M00975, complete in this genome):
1. Betaine => N,N-Dimethylglycine. Reaction R13016.
2. N,N-Dimethylglycine => Sarcosine. N,N-Dimethylglycine + 2 Oxidized ferredoxin + H2O <=> Sarcosine + Formaldehyde + 2 Reduced ferredoxin + 2 H+ (R13028, EC 1.5.7.3). Catalysed by N,N-dimethylglycine/sarcosine dehydrogenase: stcD (HALA3H3_470050).
3. Sarcosine => Glycine. Sarcosine + H2O + Oxygen <=> Glycine + Formaldehyde + Hydrogen peroxide (R00610, EC 1.5.3.1). Catalysed by sarcosine oxidase: HALA3H3_220027; sarcosine oxidase, subunit alpha: soxA (HALA3H3_290007), soxA (HALA3H3_470066); sarcosine oxidase, subunit beta: soxB (HALA3H3_290009), soxB (HALA3H3_470064); sarcosine oxidase, subunit delta: soxD (HALA3H3_290008), soxD (HALA3H3_470065). Alternatively: Sarcosine + Tetrahydrofolate + Oxygen <=> Glycine + 5,10-Methylenetetrahydrofolate + Hydrogen peroxide (R12967, EC 1.5.3.24). Catalysed by sarcosine oxidase, subunit alpha: soxA; sarcosine oxidase, subunit beta: soxB; sarcosine oxidase, subunit delta: soxD. Alternatively: Sarcosine + 2 Oxidized ferredoxin + H2O <=> Glycine + Formaldehyde + 2 Reduced ferredoxin + 2 H+ (R13029, EC 1.5.7.3). Catalysed by N,N-dimethylglycine/sarcosine dehydrogenase: stcD.
4. Glycine <=> L-Serine. Reaction R00945.
5. L-Serine => Pyruvate. L-Serine <=> Pyruvate + Ammonia (R00220, EC 4.3.1.19). Catalysed by threonine dehydratase: ilvA (HALA3H3_360020).

Glycine cleavage system (module M00621, complete in this genome):
1. Glycine + Lipoylprotein <=> [Protein]-S8-aminomethyldihydrolipoyllysine + CO2 (R03425, EC 1.4.4.2). Catalysed by glycine cleavage system P protein (glycine dehydrogenase): gcvP (HALA3H3_890040).
2. [Protein]-S8-aminomethyldihydrolipoyllysine + Tetrahydrofolate <=> Dihydrolipoylprotein + 5,10-Methylenetetrahydrofolate + Ammonia (R04125, EC 2.1.2.10). Catalysed by glycine cleavage system T protein (aminomethyltransferase): gcvT (HALA3H3_890037).
3. Dihydrolipoylprotein => Lipoylprotein. Dihydrolipoylprotein + NAD+ <=> Lipoylprotein + NADH + H+ (R03815, EC 1.8.1.4). Catalysed by dihydrolipoyl dehydrogenase: lpdG (HALA3H3_30107), HALA3H3_880012.
4. From the substrate of step 2: Glycine + Tetrahydrofolate => Ammonia + 5,10-Methylenetetrahydrofolate. Glycine + Tetrahydrofolate + NAD+ <=> 5,10-Methylenetetrahydrofolate + Ammonia + CO2 + NADH + H+ (R01221, EC 1.4.1.27). Catalysed by glycine cleavage system P protein (glycine dehydrogenase): gcvP; dihydrolipoyl dehydrogenase: lpdG, HALA3H3_880012; glycine cleavage system T protein (aminomethyltransferase): gcvT; glycine cleavage system H protein: gcvH (HALA3H3_890039).

Serine biosynthesis, glycerate-3P => serine (module M00020, partly present):
1. 3-Phospho-D-glycerate <=> 3-Phosphonooxypyruvate. 3-Phospho-D-glycerate + NAD+ <=> 3-Phosphonooxypyruvate + NADH + H+ (R01513, EC 1.1.1.95). Catalysed by D-3-phosphoglycerate dehydrogenase / 2-oxoglutarate reductase: serA (HALA3H3_410047), HALA3H3_710027.
2. 3-Phosphonooxypyruvate <=> O-Phospho-L-serine. O-Phospho-L-serine + 2-Oxoglutarate <=> 3-Phosphonooxypyruvate + L-Glutamate (R04173, EC 2.6.1.52). Catalysed by phosphoserine aminotransferase: serC (HALA3H3_890128).
3. O-Phospho-L-serine => L-Serine. Reaction R00582.

Further reactions:
- L-Aspartate 4-semialdehyde => L-Aspartate. L-Aspartate 4-semialdehyde + NAD+ + H2O <=> L-Aspartate + NADH + H+ (R09805, EC 1.2.1.-). Catalysed by aspartate-semialdehyde dehydrogenase: gabD (HALA3H3_660034).
- Choline => Betaine aldehyde. Choline + Acceptor <=> Betaine aldehyde + Reduced acceptor (R01025, EC 1.1.99.1). Catalysed by choline dehydrogenase: betA (HALA3H3_910029).
- Ectoine => 5-Hydroxyectoine. Ectoine + 2-Oxoglutarate + Oxygen <=> 5-Hydroxyectoine + Succinate + CO2 (R08050, EC 1.14.11.55). Catalysed by ectoine hydroxylase: ectD (HALA3H3_580029).
- L-Threonine <=> Glycine. L-Threonine <=> Glycine + Acetaldehyde (R00751, EC 4.1.2.48). Catalysed by threonine aldolase: ltaE (HALA3H3_50028), ltaE (HALA3H3_750024).
- Glycine <=> L-Allothreonine. L-Allothreonine <=> Glycine + Acetaldehyde (R06171, EC 4.1.2.48). Catalysed by threonine aldolase: ltaE.
- L-Threonine => 2-Oxobutanoate. L-Threonine <=> 2-Oxobutanoate + Ammonia (R00996, EC 4.3.1.19). Catalysed by threonine dehydratase: ilvA.
- L-Serine <=> D-Serine (R00589, EC 5.1.1.10). Catalysed by amino-acid racemase: ygeA (HALA3H3_30163).
- L-Serine => L-Tryptophan. L-Serine + Indoleglycerol phosphate <=> L-Tryptophan + D-Glyceraldehyde 3-phosphate + H2O (R02722, EC 4.2.1.20). Catalysed by tryptophan synthase alpha chain: trpA (HALA3H3_710098), trpA (HALA3H3_830095).
- D-Glycerate <=> Hydroxypyruvate. D-Glycerate + NAD+ <=> Hydroxypyruvate + NADH + H+ (R01388, EC 1.1.1.81). Catalysed by glyoxylate/hydroxypyruvate reductase: ghrA (HALA3H3_660030).
- D-Glycerate <=> Hydroxypyruvate. D-Glycerate + NADP+ <=> Hydroxypyruvate + NADPH + H+ (R01392, EC 1.1.1.79, 1.1.1.81). Catalysed by glyoxylate/hydroxypyruvate reductase: ghrA.
- D-Glycerate => 2-Phospho-D-glycerate. D-Glycerate + ATP <=> 2-Phospho-D-glycerate + ADP (R08572, EC 2.7.1.165). Catalysed by glycerate 2-kinase: glxK (HALA3H3_590011), glxK (HALA3H3_910097).
- 2-Phospho-D-glycerate <=> 3-Phospho-D-glycerate (R01518, EC 5.4.2.11, 5.4.2.12). Catalysed by 2,3-bisphosphoglycerate-dependent phosphoglycerate mutase: HALA3H3_960083; 2,3-bisphosphoglycerate-independent phosphoglycerate mutase: gpmI (HALA3H3_360011).

Modules complete in this genome:
- Ectoine biosynthesis, aspartate => ectoine (M00033)
- Threonine biosynthesis, aspartate => homoserine => threonine (M00018)
- Glycine cleavage system (M00621)
- Betaine degradation, bacteria, betaine => pyruvate (M00975)
- Ectoine degradation, ectoine => aspartate (M00919)
